One subsystem of Pseudogracilibacillus_sp_MAG_01_testmultiplegenomes (TheMEMOLab/SalmonMicrobialGenomeAtlas_SMGA), a genome-scale metabolic model of an organism or community that the file does not name: 8 reactions and 8 genes.

1. 3-deoxy-D-arabino-heptulosonate 7-phosphate synthetase, EC 2.5.1.54
   D-Erythrose 4-phosphate + Water + Phosphoenolpyruvate => 2-Dehydro-3-deoxy-D-arabino-heptonate 7-phosphate + hydrogenphosphate  (cytosol)
   Genes: Pseudogracilibacillus_sp._MAG_01__testmultiplegenomes.RAST.CDS.1323

2. 3-dehydroquinate synthase, EC 4.2.3.4
   2-Dehydro-3-deoxy-D-arabino-heptonate 7-phosphate => 3-Dehydroquinate + hydrogenphosphate  (cytosol)
   Genes: Pseudogracilibacillus_sp._MAG_01__testmultiplegenomes.RAST.CDS.1593

3. Phenylalanine Transaminase, EC 2.6.1.1, 2.6.1.5, 2.6.1.57
   2-Oxoglutarate + L-phenylalanine <=> L-glutamate + keto-phenylpyruvate  (cytosol)
   Genes: Pseudogracilibacillus_sp._MAG_01__testmultiplegenomes.RAST.CDS.1618 or Pseudogracilibacillus_sp._MAG_01__testmultiplegenomes.RAST.CDS.1331

4. shikimate kinase, EC 2.7.1.71
   ATP + Shikimate => ADP + proton + Shikimate 5-phosphate  (cytosol)
   Genes: Pseudogracilibacillus_sp._MAG_01__testmultiplegenomes.RAST.CDS.1006

5. 3-phosphoshikimate 1-carboxyvinyltransferase, EC 2.5.1.19
   Phosphoenolpyruvate + Shikimate 5-phosphate <=> 5-O-(1-Carboxyvinyl)-3-phosphoshikimate + hydrogenphosphate  (cytosol)
   Genes: Pseudogracilibacillus_sp._MAG_01__testmultiplegenomes.RAST.CDS.967

6. chorismate synthase, EC 4.2.3.5
   5-O-(1-Carboxyvinyl)-3-phosphoshikimate => chorismate + hydrogenphosphate  (cytosol)
   Genes: Pseudogracilibacillus_sp._MAG_01__testmultiplegenomes.RAST.CDS.1592

7. chorismate mutase, EC 5.4.99.5
   chorismate => Prephenate  (cytosol)
   Genes: Pseudogracilibacillus_sp._MAG_01__testmultiplegenomes.RAST.CDS.1323 or Pseudogracilibacillus_sp._MAG_01__testmultiplegenomes.RAST.CDS.972

8. prephenate dehydratase, EC 4.2.1.51, 4.2.1.91
   proton + Prephenate => Carbon dioxide + Water + keto-phenylpyruvate  (cytosol)
   Genes: Pseudogracilibacillus_sp._MAG_01__testmultiplegenomes.RAST.CDS.1323 or Pseudogracilibacillus_sp._MAG_01__testmultiplegenomes.RAST.CDS.972

Subsystem: Phenylalanine metabolism